Organism: Homo sapiens
Category: Metabolic

Summary
A triglyceride (TG, triacylglycerol, TAG, or triacylglyceride) is an ester derived from glycerol and three fatty acids. Triglycerides are the main constituents of body fat in humans and other animals, as well as vegetable fat. They are also present in the blood to enable the bidirectional transference of adipose fat and blood glucose from the liver, and are a major component of human skin oils. (Wikipedia) De novo biosynthesis of triglycerides is also known as the phosphatidic acid pathway, and it is mainly associated with the liver and adipose tissue. All membrane-localized enzymes are coloured dark green in the image. First, dihydroxyacetone phosphate (or glycerone phosphate) from glycolysis is used by the cytosolic enzyme glycerol-3-phosphate dehydrogenase [NAD(+)] to synthesize sn-glycerol 3-phosphate. Second, the mitochondrial outer membrane enzyme glycerol-3-phosphate acyltransferase esterifies an acyl-group to the sn-1 position of sn-glycerol 3-phosphate to form 1-acyl-sn-glycerol 3-phosphate (lysophosphatidic acid or LPA). The next three steps are localized to the endoplasmic reticulum membrane. The enzyme 1-acyl-sn-glycerol-3-phosphate acyltransferase converts LPA into phosphatidic acid (1,2-diacyl-sn-glycerol 3-phosphate) by esterifying an acyl-group to the sn-2 position of the glycerol backbone. Next, magnesium-dependent phosphatidate phosphatase catalyzes the conversion of phosphatidic acid into diacylglycerol. Last, the enzyme diacylglycerol O-acyltransferase synthesizes triacylglycerol from diacylglycerol and a fatty acyl-CoA.

Reactions and transport
1. NADH + Dihydroxyacetone phosphate + Hydrogen Ion => NAD + Glycerol 3-phosphate; enzyme: Glycerol-3-phosphate dehydrogenase [NAD(+)], cytoplasmic (GPD1)
2. Eicosadienoyl-CoA + Glycerol 3-phosphate => Coenzyme A + LPA(20:2(11Z,14Z)/0:0); enzyme: Glycerol-3-phosphate acyltransferase 1, mitochondrial (GPAM)
3. Palmitoleyl-CoA + LPA(20:2(11Z,14Z)/0:0) => Coenzyme A + PA(20:2(11Z,14Z)/16:1(9Z)); enzyme: 1-acyl-sn-glycerol-3-phosphate acyltransferase alpha (AGPAT1)
4. Water + PA(20:2(11Z,14Z)/16:1(9Z)) => DG(20:2(11Z,14Z)/16:1(9Z)/0:0) + Phosphate; enzyme: Phosphatidate phosphatase LPIN1 (LPIN1)
5. Docosahexaenoyl-CoA + DG(20:2(11Z,14Z)/16:1(9Z)/0:0) => Coenzyme A + TG(20:2(11Z,14Z)/16:1(9Z)/22:6(4Z,7Z,10Z,13Z,16Z,19Z)); enzyme: Diacylglycerol O-acyltransferase 1 (DGAT1)

Linked pathways
Glycolysis via Dihydroxyacetone phosphate

Proteins
Glycerol-3-phosphate acyltransferase 1, mitochondrial (GPAM, Q9HCL2); Glycerol-3-phosphate dehydrogenase [NAD(+)], cytoplasmic (GPD1, P21695); 1-acyl-sn-glycerol-3-phosphate acyltransferase alpha (AGPAT1, Q99943); Diacylglycerol O-acyltransferase 1 (DGAT1, O75907); Phosphatidate phosphatase LPIN1 (LPIN1, Q14693)

Metabolites
Coenzyme A; DG(20:2(11Z,14Z)/16:1(9Z)/0:0); Dihydroxyacetone phosphate; Docosahexaenoyl-CoA; Eicosadienoyl-CoA; Glycerol 3-phosphate; Hydrogen Ion; LPA(20:2(11Z,14Z)/0:0); NAD; NADH; PA(20:2(11Z,14Z)/16:1(9Z)); Palmitoleyl-CoA; Phosphate; TG(20:2(11Z,14Z)/16:1(9Z)/22:6(4Z,7Z,10Z,13Z,16Z,19Z)); Water

References
PMID 18238778, PMID 21873652, PMID 16214399, PMID 8944226, PMID 24549054, PMID 7772607, PMID 14702039, PMID 17974005

Pathway: De Novo Triacylglycerol Biosynthesis TG(20:2(11Z,14Z)/16:1(9Z)/22:6(4Z,7Z,10Z,13Z,16Z,19Z)) (SMP0034567, PW035469)